Path2Models BMID000000140918: Novobiocin biosynthesis
Organism: Symbiobacterium thermophilum (strain T / IAM 14863)
2 reactions and 4 genes.
The model assigns no subsystems; reactions are grouped by the KEGG pathway of their KEGG reaction, so a group may be only a fragment of its pathway. Arrows are two-way because the pipeline did not curate directions.

reaction | equation | compartment | EC | gene rule | PMID
MNXR32524_i: L-tyrosine:2-oxoglutarate aminotransferase | 2-oxoglutarate + L-tyrosine zwitterion <=> 3-(4-hydroxyphenyl)pyruvate + L-glutamate | intracellular | 2.6.1.1, 2.6.1.5, 2.6.1.57, 2.6.1.9 | STH1030 or STH2831 | -
MNXR4402_i: Prephenate:NAD+ oxidoreductase(decarboxylating) | prephenate + NAD(+) <=> NADH(2-) + CO(2) + 3-(4-hydroxyphenyl)pyruvate | intracellular | 1.3.1.12, 1.3.1.43, 1.3.1.52 | STH1418 or MetaCyc_GJMM_1487_MONOMER | -

Genes: STH1030, STH2831, STH1418, MetaCyc_GJMM_1487_MONOMER